Pathway: Metabolic pathways - Salmonella enterica subsp. enterica serovar Javiana (part 5 of 10)
KEGG pathway senj01100
Organism: Salmonella enterica subsp. enterica serovar Javiana (Prokaryotes > Bacteria > Enterobacteria > Salmonella)
Genes are placed on KEGG's reference pathway by orthology. The organism may not use every step.

[Galactose degradation, Leloir pathway, galactose => alpha-D-glucose-1P (module M00632, complete in this genome)]
2. alpha-D-Galactose <=> alpha-D-Galactose 1-phosphate. ATP + alpha-D-Galactose <=> ADP + alpha-D-Galactose 1-phosphate (R01092, EC 2.7.1.6). Catalysed by galactokinase: CFSAN001992_07575.
3. alpha-D-Galactose 1-phosphate + UDP-glucose <=> UDP-alpha-D-galactose + D-Glucose 1-phosphate. UDP-glucose + alpha-D-Galactose 1-phosphate <=> D-Glucose 1-phosphate + UDP-alpha-D-galactose (R00955, EC 2.7.7.12). Catalysed by UDPglucose--hexose-1-phosphate uridylyltransferase: CFSAN001992_07570.
4. UDP-alpha-D-galactose <=> UDP-glucose. UDP-glucose <=> UDP-alpha-D-galactose (R00291, EC 5.1.3.2). Catalysed by UDP-glucose 4-epimerase: CFSAN001992_07565.

[Leucine biosynthesis, 2-oxoisovalerate => 2-oxoisocaproate (module M00432, complete in this genome)]
1. 3-Methyl-2-oxobutanoic acid + Acetyl-CoA <=> alpha-Isopropylmalate. alpha-Isopropylmalate + CoA <=> Acetyl-CoA + 3-Methyl-2-oxobutanoic acid + H2O (R01213, EC 2.3.3.13). Catalysed by 2-isopropylmalate synthase: CFSAN001992_10440.
2. alpha-Isopropylmalate => (2R,3S)-3-Isopropylmalate. alpha-Isopropylmalate <=> 2-Isopropylmaleate + H2O (R03968, EC 4.2.1.33). Catalysed by 3-isopropylmalate/(R)-2-methylmalate dehydratase large subunit: CFSAN001992_10450; 3-isopropylmalate/(R)-2-methylmalate dehydratase small subunit: leuD (CFSAN001992_10455). Then: (2R,3S)-3-Isopropylmalate <=> 2-Isopropylmaleate + H2O (R04001, EC 4.2.1.33). Catalysed by 3-isopropylmalate/(R)-2-methylmalate dehydratase large subunit: CFSAN001992_10450; 3-isopropylmalate/(R)-2-methylmalate dehydratase small subunit: leuD.
3. (2R,3S)-3-Isopropylmalate <=> 4-Methyl-2-oxopentanoate. (2R,3S)-3-Isopropylmalate + NAD+ <=> (2S)-2-Isopropyl-3-oxosuccinate + NADH + H+ (R04426, EC 1.1.1.85). Catalysed by 3-isopropylmalate dehydrogenase: CFSAN001992_10445. Then: 4-Methyl-2-oxopentanoate + CO2 <=> (2S)-2-Isopropyl-3-oxosuccinate (R01652). Non-enzymatic.

[Fatty acid biosynthesis, initiation (module M00082, complete in this genome)]
1. Acetyl-CoA <=> Malonyl-CoA. ATP + Acetyl-CoA + HCO3- <=> ADP + Orthophosphate + Malonyl-CoA (R00742, EC 6.4.1.2). Catalysed by acetyl-CoA carboxylase, biotin carboxylase subunit: CFSAN001992_16650; acetyl-CoA carboxylase carboxyl transferase subunit alpha: CFSAN001992_09815; acetyl-CoA carboxylase carboxyl transferase subunit beta: CFSAN001992_21750; acetyl-CoA carboxylase biotin carboxyl carrier protein: CFSAN001992_16655.
2. Malonyl-CoA <=> Malonyl-[acyl-carrier protein]. Malonyl-CoA + Acyl-carrier protein <=> CoA + Malonyl-[acyl-carrier protein] (R01626, EC 2.3.1.39). Catalysed by [acyl-carrier-protein] S-malonyltransferase: CFSAN001992_05670.
3. From the substrate of step 1: Acetyl-CoA <=> Acetyl-[acyl-carrier protein]. Reaction R01624. No gene is listed for this step.
4. Acetyl-[acyl-carrier protein] + Malonyl-[acyl-carrier protein] <=> Acetoacetyl-[acp]. Reaction R04355 (CFSAN001992_21700, CFSAN001992_05655), as in step 1 of module M00083.
- Alternative to steps 3-4: Acetyl-CoA + Malonyl-[acyl-carrier protein] <=> Acetoacetyl-[acp]. Acetyl-CoA + Malonyl-[acyl-carrier protein] <=> Acetoacetyl-[acp] + CoA + CO2 (R10707, EC 2.3.1.180). Catalysed by 3-oxoacyl-[acyl-carrier-protein] synthase III: CFSAN001992_05675.

[Pyruvate oxidation, pyruvate => acetyl-CoA (module M00307, complete in this genome)]
1. Pyruvate + Thiamin diphosphate => 2-(alpha-Hydroxyethyl)thiamine diphosphate. Pyruvate + Thiamin diphosphate <=> 2-(alpha-Hydroxyethyl)thiamine diphosphate + CO2 (R00014, EC 1.2.4.1, 2.2.1.6). Catalysed by pyruvate dehydrogenase E1 component: aceE (CFSAN001992_10230); acetolactate synthase I/II/III large subunit: CFSAN001992_10425, CFSAN001992_14165, CFSAN001992_14655; acetolactate synthase I/III small subunit: ilvH, CFSAN001992_14660; acetolactate synthase II small subunit: ilvM.
2. 2-(alpha-Hydroxyethyl)thiamine diphosphate + Enzyme N6-(lipoyl)lysine <=> [Dihydrolipoyllysine-residue acetyltransferase] S-acetyldihydrolipoyllysine + Thiamin diphosphate (R03270, EC 1.2.4.1). Catalysed by pyruvate dehydrogenase E1 component: aceE.
3. [Dihydrolipoyllysine-residue acetyltransferase] S-acetyldihydrolipoyllysine => Acetyl-CoA + Enzyme N6-(dihydrolipoyl)lysine. Acetyl-CoA + Enzyme N6-(dihydrolipoyl)lysine <=> CoA + [Dihydrolipoyllysine-residue acetyltransferase] S-acetyldihydrolipoyllysine (R02569, EC 2.3.1.12). Catalysed by pyruvate dehydrogenase E2 component (dihydrolipoyllysine-residue acetyltransferase): aceF (CFSAN001992_10225).
- Alternative to steps 1-3: Pyruvate <=> Acetyl-CoA. Pyruvate + CoA + NAD+ <=> Acetyl-CoA + CO2 + NADH + H+ (R00209, EC 1.2.1.104). Catalysed by pyruvate dehydrogenase E1 component: aceE; dihydrolipoyl dehydrogenase: CFSAN001992_10220; pyruvate dehydrogenase E2 component (dihydrolipoyllysine-residue acetyltransferase): aceF. Alternatively: 2 Reduced ferredoxin + Acetyl-CoA + CO2 + 2 H+ <=> 2 Oxidized ferredoxin + Pyruvate + CoA (R01196, EC 1.2.7.1). Catalysed by pyruvate-ferredoxin/flavodoxin oxidoreductase: CFSAN001992_03285. Alternatively: Pyruvate + CoA + Oxidized flavodoxin <=> Acetyl-CoA + CO2 + Reduced flavodoxin (R10866, EC 1.2.8.1). Catalysed by pyruvate-ferredoxin/flavodoxin oxidoreductase: CFSAN001992_03285.
4. Enzyme N6-(dihydrolipoyl)lysine <=> Enzyme N6-(lipoyl)lysine. Reaction R07618 (CFSAN001992_10220), as in step 6 of module M00009.

[dTDP-L-Rha biosynthesis, Glc-1P => dTDP-L-Rha (module M00793, complete in this genome)]
1. D-Glucose 1-phosphate <=> dTDP-glucose. dTTP + D-Glucose 1-phosphate <=> Diphosphate + dTDP-glucose (R02328, EC 2.7.7.24). Catalysed by glucose-1-phosphate thymidylyltransferase: CFSAN001992_00950.
2. dTDP-glucose <=> dTDP-4-oxo-6-deoxy-D-glucose. dTDP-glucose <=> dTDP-4-oxo-6-deoxy-D-glucose + H2O (R06513, EC 4.2.1.46). Catalysed by dTDP-glucose 4,6-dehydratase: CFSAN001992_00940, CFSAN001992_14050.
3. dTDP-4-oxo-6-deoxy-D-glucose <=> dTDP-4-dehydro-beta-L-rhamnose (R06514, EC 5.1.3.13). Catalysed by dTDP-4-dehydrorhamnose 3,5-epimerase: CFSAN001992_00955.
4. dTDP-4-dehydro-beta-L-rhamnose <=> dTDP-L-rhamnose. dTDP-L-rhamnose + NADP+ <=> dTDP-4-dehydro-beta-L-rhamnose + NADPH + H+ (R02777, EC 1.1.1.133). Catalysed by dTDP-4-dehydrorhamnose reductase: CFSAN001992_00945.

[Thiamine salvage pathway, HMP/HET => TMP (module M00899, complete in this genome)]
1. 5-(2-Hydroxyethyl)-4-methylthiazole <=> 4-Methyl-5-(2-phosphooxyethyl)thiazole. ATP + 5-(2-Hydroxyethyl)-4-methylthiazole <=> ADP + 4-Methyl-5-(2-phosphooxyethyl)thiazole (R04448, EC 2.7.1.50). Catalysed by hydroxyethylthiazole kinase: CFSAN001992_00630.
2. New starting compound: 4-Amino-5-hydroxymethyl-2-methylpyrimidine <=> 4-Amino-2-methyl-5-(phosphooxymethyl)pyrimidine. ATP + 4-Amino-5-hydroxymethyl-2-methylpyrimidine <=> ADP + 4-Amino-2-methyl-5-(phosphooxymethyl)pyrimidine (R03471, EC 2.7.1.49). Catalysed by hydroxymethylpyrimidine/phosphomethylpyrimidine kinase: CFSAN001992_00635.
3. 4-Amino-2-methyl-5-(phosphooxymethyl)pyrimidine <=> 4-Amino-5-hydroxymethyl-2-methylpyrimidine diphosphate. Reaction R04509 (CFSAN001992_00635), as in step 7 of module M00127.
4. 4-Amino-5-hydroxymethyl-2-methylpyrimidine diphosphate + 4-Methyl-5-(2-phosphooxyethyl)thiazole <=> Thiamin monophosphate. 4-Amino-5-hydroxymethyl-2-methylpyrimidine diphosphate + 4-Methyl-5-(2-phosphooxyethyl)thiazole <=> Diphosphate + Thiamin monophosphate (R03223, EC 2.5.1.3). Catalysed by thiamine-phosphate pyrophosphorylase: CFSAN001992_12945.

[dTDP-D-Fuc4NAc biosynthesis, Glc-1P => dTDP-D-Fuc4NAc (module M01025, complete in this genome)]
1. D-Glucose 1-phosphate <=> dTDP-glucose. Reaction R02328 (CFSAN001992_00950), as in step 1 of module M00793.
2. dTDP-glucose <=> dTDP-4-oxo-6-deoxy-D-glucose. Reaction R06513 (CFSAN001992_00940, CFSAN001992_14050), as in step 2 of module M00793.
3. dTDP-4-oxo-6-deoxy-D-glucose <=> dTDP-4-amino-4,6-dideoxy-D-galactose. dTDP-4-amino-4,6-dideoxy-D-galactose + 2-Oxoglutarate <=> dTDP-4-oxo-6-deoxy-D-glucose + L-Glutamate (R04438, EC 2.6.1.59). Catalysed by dTDP-4-amino-4,6-dideoxygalactose transaminase: CFSAN001992_14035.
4. dTDP-4-amino-4,6-dideoxy-D-galactose <=> dTDP-4-acetamido-4,6-dideoxy-alpha-D-galactose. Acetyl-CoA + dTDP-4-amino-4,6-dideoxy-D-galactose <=> CoA + dTDP-4-acetamido-4,6-dideoxy-alpha-D-galactose (R10142, EC 2.3.1.210). Catalysed by dTDP-4-amino-4,6-dideoxy-D-galactose acyltransferase: CFSAN001992_14040.

[Serine biosynthesis, glycerate-3P => serine (module M00020, complete in this genome)]
1. 3-Phospho-D-glycerate <=> 3-Phosphonooxypyruvate. 3-Phospho-D-glycerate + NAD+ <=> 3-Phosphonooxypyruvate + NADH + H+ (R01513, EC 1.1.1.95). Catalysed by D-3-phosphoglycerate dehydrogenase / 2-oxoglutarate reductase: CFSAN001992_18255.
2. 3-Phosphonooxypyruvate <=> O-Phospho-L-serine. O-Phospho-L-serine + 2-Oxoglutarate <=> 3-Phosphonooxypyruvate + L-Glutamate (R04173, EC 2.6.1.52). Catalysed by phosphoserine aminotransferase: CFSAN001992_06770.
3. O-Phospho-L-serine <=> L-Serine. O-Phospho-L-serine + H2O <=> L-Serine + Orthophosphate (R00582, EC 3.1.3.3). Catalysed by phosphoserine phosphatase: serB (CFSAN001992_11145).

[Phenylalanine biosynthesis, chorismate => phenylpyruvate => phenylalanine (module M00024, complete in this genome)]
1. Chorismate <=> Prephenate (R01715, EC 5.4.99.5). Catalysed by chorismate mutase: CFSAN001992_05255; chorismate mutase / prephenate dehydratase: pheA (CFSAN001992_20340); chorismate mutase / prephenate dehydrogenase: tyrA (CFSAN001992_20330).
2. Prephenate <=> Phenylpyruvate. Prephenate <=> Phenylpyruvate + H2O + CO2 (R01373, EC 4.2.1.51). Catalysed by chorismate mutase / prephenate dehydratase: pheA.
3. Phenylpyruvate <=> L-Phenylalanine. L-Phenylalanine + 2-Oxoglutarate <=> Phenylpyruvate + L-Glutamate (R00694, EC 2.6.1.1, 2.6.1.57, 2.6.1.9). Catalysed by aspartate aminotransferase: CFSAN001992_06665; histidinol-phosphate aminotransferase: CFSAN001992_01065; aromatic-amino-acid transaminase: CFSAN001992_12640.

[Tyrosine biosynthesis, chorismate => HPP => tyrosine (module M00025, complete in this genome)]
1. Chorismate <=> Prephenate. Reaction R01715 (CFSAN001992_05255, pheA, tyrA), as in step 1 of module M00024.
2. Prephenate <=> 3-(4-Hydroxyphenyl)pyruvate. Prephenate + NAD+ <=> 3-(4-Hydroxyphenyl)pyruvate + CO2 + NADH + H+ (R01728, EC 1.3.1.12). Catalysed by chorismate mutase / prephenate dehydrogenase: tyrA.
3. 3-(4-Hydroxyphenyl)pyruvate <=> L-Tyrosine. L-Tyrosine + 2-Oxoglutarate <=> 3-(4-Hydroxyphenyl)pyruvate + L-Glutamate (R00734, EC 2.6.1.1, 2.6.1.57, 2.6.1.9). Catalysed by aspartate aminotransferase: CFSAN001992_06665; histidinol-phosphate aminotransferase: CFSAN001992_01065; aromatic-amino-acid transaminase: CFSAN001992_12640.

[Pentose phosphate pathway, non-oxidative phase, fructose-6P => ribose-5P (module M00007, complete in this genome)]
1. D-Fructose 6-phosphate + D-Glyceraldehyde 3-phosphate <=> D-Erythrose 4-phosphate + D-Xylulose 5-phosphate (R01067, EC 2.2.1.1). Catalysed by transketolase: CFSAN001992_18155, CFSAN001992_21215, CFSAN001992_21880, CFSAN001992_21885.
2. D-Erythrose 4-phosphate + D-Fructose 6-phosphate <=> Sedoheptulose 7-phosphate + D-Glyceraldehyde 3-phosphate. Reaction R08575. No gene is listed for this step.
3. Sedoheptulose 7-phosphate + D-Glyceraldehyde 3-phosphate <=> D-Ribose 5-phosphate + D-Xylulose 5-phosphate (R01641, EC 2.2.1.1). Catalysed by transketolase: CFSAN001992_18155, CFSAN001992_21215, CFSAN001992_21880, CFSAN001992_21885.
4. D-Xylulose 5-phosphate <=> D-Ribulose 5-phosphate. D-Ribulose 5-phosphate <=> D-Xylulose 5-phosphate (R01529, EC 5.1.3.1). Catalysed by ribulose-phosphate 3-epimerase: CFSAN001992_13290, CFSAN001992_16165.
5. D-Ribulose 5-phosphate <=> D-Ribose 5-phosphate. Reaction R01056. No gene is listed for this step.

[Proline biosynthesis, glutamate => proline (module M00015, complete in this genome)]
1. L-Glutamate <=> L-Glutamyl 5-phosphate. ATP + L-Glutamate <=> ADP + L-Glutamyl 5-phosphate (R00239, EC 2.7.2.11). Catalysed by glutamate 5-kinase: CFSAN001992_09585.
2. L-Glutamyl 5-phosphate <=> L-Glutamate 5-semialdehyde. L-Glutamate 5-semialdehyde + Orthophosphate + NADP+ <=> L-Glutamyl 5-phosphate + NADPH + H+ (R03313, EC 1.2.1.41). Catalysed by glutamate-5-semialdehyde dehydrogenase: proA (CFSAN001992_09580).
3. L-Glutamate 5-semialdehyde <=> (S)-1-Pyrroline-5-carboxylate. L-Glutamate 5-semialdehyde <=> (S)-1-Pyrroline-5-carboxylate + H2O (R03314). Non-enzymatic.
4. (S)-1-Pyrroline-5-carboxylate <=> L-Proline. L-Proline + NADP+ <=> (S)-1-Pyrroline-5-carboxylate + NADPH + H+ (R01251, EC 1.5.1.2). Catalysed by pyrroline-5-carboxylate reductase: CFSAN001992_09265.

[Phosphatidylethanolamine (PE) biosynthesis, PA => PS => PE (module M00093, complete in this genome)]
1. Phosphatidate <=> CDP-diacylglycerol. CTP + Phosphatidate <=> Diphosphate + CDP-diacylglycerol (R01799, EC 2.7.7.41). Catalysed by phosphatidate cytidylyltransferase: cdsA (CFSAN001992_09865).
2. CDP-diacylglycerol <=> Phosphatidylserine. CDP-diacylglycerol + L-Serine <=> CMP + Phosphatidylserine (R01800, EC 2.7.8.8). Catalysed by CDP-diacylglycerol---serine O-phosphatidyltransferase: pssA (CFSAN001992_20385).
3. Phosphatidylserine <=> Phosphatidylethanolamine. Phosphatidylserine <=> Phosphatidylethanolamine + CO2 (R02055, EC 4.1.1.65). Catalysed by phosphatidylserine decarboxylase: psd (CFSAN001992_12120).

[Arginine biosynthesis, ornithine => arginine (module M00844, complete in this genome)]
1. Carbamoyl phosphate + L-Ornithine <=> L-Citrulline. Carbamoyl phosphate + L-Ornithine <=> Orthophosphate + L-Citrulline (R01398, EC 2.1.3.3). Catalysed by ornithine carbamoyltransferase: CFSAN001992_11625, CFSAN001992_11645.
2. L-Citrulline + L-Aspartate <=> N-(L-Arginino)succinate. ATP + L-Citrulline + L-Aspartate <=> AMP + Diphosphate + N-(L-Arginino)succinate (R01954, EC 6.3.4.5). Catalysed by argininosuccinate synthase: CFSAN001992_17095.
3. N-(L-Arginino)succinate <=> L-Arginine + Fumarate. N-(L-Arginino)succinate <=> Fumarate + L-Arginine (R01086, EC 4.3.2.1). Catalysed by argininosuccinate lyase: CFSAN001992_13075.

[GDP-Man biosynthesis, Fru-6P => GDP-Man (module M01000, complete in this genome)]
1. D-Fructose 6-phosphate <=> D-Mannose 6-phosphate. D-Mannose 6-phosphate <=> D-Fructose 6-phosphate (R00772, EC 5.3.1.8). Catalysed by mannose-6-phosphate isomerase: CFSAN001992_04245.
2. D-Mannose 6-phosphate <=> D-Mannose 1-phosphate (R01818, EC 5.4.2.8). Catalysed by phosphomannomutase: CFSAN001992_00900, CFSAN001992_01015.
3. D-Mannose 1-phosphate <=> GDP-mannose. GTP + D-Mannose 1-phosphate <=> Diphosphate + GDP-mannose (R00885, EC 2.7.7.13). Catalysed by mannose-1-phosphate guanylyltransferase: cpsB (CFSAN001992_00895), CFSAN001992_01010.

[Cysteine biosynthesis, serine => cysteine (module M00021, complete in this genome)]
1. L-Serine <=> O-Acetyl-L-serine. L-Serine + Acetyl-CoA <=> O-Acetyl-L-serine + CoA (R00586, EC 2.3.1.30). Catalysed by serine O-acetyltransferase: cysE (CFSAN001992_15155).
2. O-Acetyl-L-serine + Hydrogen sulfide <=> L-Cysteine. O-Acetyl-L-serine + Hydrogen sulfide <=> L-Cysteine + Acetate (R00897, EC 2.5.1.47). Catalysed by cysteine synthase: CFSAN001992_08915, CFSAN001992_21425.

[C10-C20 isoprenoid biosynthesis, bacteria (module M00364, complete in this genome)]
1. Dimethylallyl diphosphate + Isopentenyl diphosphate <=> Geranyl diphosphate. Dimethylallyl diphosphate + Isopentenyl diphosphate <=> Diphosphate + Geranyl diphosphate (R01658, EC 2.5.1.1). Catalysed by farnesyl diphosphate synthase: CFSAN001992_09080.
2. Geranyl diphosphate + Isopentenyl diphosphate <=> trans,trans-Farnesyl diphosphate. Geranyl diphosphate + Isopentenyl diphosphate <=> Diphosphate + trans,trans-Farnesyl diphosphate (R02003, EC 2.5.1.10). Catalysed by farnesyl diphosphate synthase: CFSAN001992_09080.
3. trans,trans-Farnesyl diphosphate + Isopentenyl diphosphate <=> Geranylgeranyl diphosphate. Reaction R02061. No gene is listed for this step.

[Glutathione biosynthesis, glutamate => glutathione (module M00118, complete in this genome)]
1. L-Glutamate <=> gamma-L-Glutamyl-L-cysteine. ATP + L-Glutamate + L-Cysteine <=> ADP + Orthophosphate + gamma-L-Glutamyl-L-cysteine (R00894, EC 6.3.2.2). Catalysed by glutamate---cysteine ligase: CFSAN001992_19425; glutamate---cysteine ligase / carboxylate-amine ligase: CFSAN001992_08420.
2. gamma-L-Glutamyl-L-cysteine <=> Glutathione. ATP + gamma-L-Glutamyl-L-cysteine + Glycine <=> ADP + Orthophosphate + Glutathione (R00497, EC 6.3.2.3). Catalysed by glutathione synthase: CFSAN001992_18100.

[Phosphate acetyltransferase-acetate kinase pathway, acetyl-CoA => acetate (module M00579, complete in this genome)]
1. Acetyl-CoA <=> Acetyl phosphate. Acetyl-CoA + Orthophosphate <=> CoA + Acetyl phosphate (R00230, EC 2.3.1.8). Catalysed by phosphotransacetylase: eutD (CFSAN001992_21250); phosphate acetyltransferase: CFSAN001992_21895.
2. Acetyl phosphate <=> Acetate. ATP + Acetate <=> ADP + Acetyl phosphate (R00315, EC 2.7.2.1). Catalysed by acetate kinase: CFSAN001992_21900.

[Glycogen degradation, glycogen => glucose-6P (module M00855, complete in this genome)]
1. Starch <=> D-Glucose 1-phosphate. Starch + Orthophosphate <=> Amylose + D-Glucose 1-phosphate (R02111, EC 2.4.1.1). Catalysed by glycogen phosphorylase: CFSAN001992_15960, CFSAN001992_16010; 4-alpha-glucanotransferase: malQ (CFSAN001992_16015); glycogen debranching enzyme: CFSAN001992_15945.
2. D-Glucose 1-phosphate <=> D-Glucose 6-phosphate (R08639, EC 5.4.2.2). Catalysed by phosphoglucomutase: CFSAN001992_07905.

[Lipoic acid biosynthesis, plants and bacteria, octanoyl-ACP => dihydrolipoyl-E2/H (module M00881, complete in this genome)]
1. Octanoyl-[acp] <=> [Lipoyl-carrier protein E2]-N6-octanoyl-L-lysine. Reaction R12427. No gene is listed for this step.
2. [Lipoyl-carrier protein E2]-N6-octanoyl-L-lysine <=> Enzyme N6-(dihydrolipoyl)lysine. [Lipoyl-carrier protein E2]-N6-octanoyl-L-lysine + [Fe-S] cluster scaffold protein carrying a [4Fe-4S]2+ cluster + 2 S-Adenosyl-L-methionine + 2 Reduced [2Fe-2S] ferredoxin + 8 H+ <=> Enzyme N6-(dihydrolipoyl)lysine + [Fe-S] cluster scaffold protein + 2 Hydrogen sulfide + 4 Fe2+ + 2 L-Methionine + 2 5'-Deoxyadenosine + 2 Oxidized [2Fe-2S] ferredoxin (R12423, EC 2.8.1.8). Catalysed by lipoyl synthase: CFSAN001992_08165.
3. From the substrate of step 1: Octanoyl-[acp] <=> [Glycine cleavage system H]-N6-octanoyl-L-lysine. Reaction R12428. No gene is listed for this step.
4. [Glycine cleavage system H]-N6-octanoyl-L-lysine <=> Dihydrolipoylprotein. [Glycine cleavage system H]-N6-octanoyl-L-lysine + [Fe-S] cluster scaffold protein carrying a [4Fe-4S]2+ cluster + 2 S-Adenosyl-L-methionine + 2 Reduced [2Fe-2S] ferredoxin + 8 H+ <=> Dihydrolipoylprotein + [Fe-S] cluster scaffold protein + 2 Hydrogen sulfide + 4 Fe2+ + 2 L-Methionine + 2 5'-Deoxyadenosine + 2 Oxidized [2Fe-2S] ferredoxin (R12424, EC 2.8.1.8). Catalysed by lipoyl synthase: CFSAN001992_08165.

[Proline degradation, proline => glutamate (module M00970, complete in this genome)]
1. L-Proline <=> (S)-1-Pyrroline-5-carboxylate. L-Proline + Quinone <=> (S)-1-Pyrroline-5-carboxylate + Hydroquinone (R01253, EC 1.5.5.2). Catalysed by RHH-type transcriptional regulator, proline utilization regulon repressor / proline dehydrogenase / delta 1-pyrroline-5-carboxylate dehydrogenase: putA (CFSAN001992_06030).
2. (S)-1-Pyrroline-5-carboxylate <=> L-Glutamate 5-semialdehyde. L-Glutamate 5-semialdehyde <=> (S)-1-Pyrroline-5-carboxylate + H2O (R03314). Non-enzymatic.
3. L-Glutamate 5-semialdehyde <=> L-Glutamate. L-Glutamate 5-semialdehyde + NADP+ + H2O <=> L-Glutamate + NADPH + H+ (R13148, EC 1.2.1.88). Catalysed by RHH-type transcriptional regulator, proline utilization regulon repressor / proline dehydrogenase / delta 1-pyrroline-5-carboxylate dehydrogenase: putA.

[GDP-L-Fuc biosynthesis, GDP-Man => GDP-L-Fuc (module M01016, complete in this genome)]
1. GDP-mannose <=> GDP-4-dehydro-6-deoxy-D-mannose. GDP-mannose <=> GDP-4-dehydro-6-deoxy-D-mannose + H2O (R00888, EC 4.2.1.47). Catalysed by GDPmannose 4,6-dehydratase: CFSAN001992_00875.
2. GDP-4-dehydro-6-deoxy-D-mannose <=> GDP-L-fucose. GDP-L-fucose + NADP+ <=> GDP-4-dehydro-6-deoxy-D-mannose + NADPH + H+ (R05692, EC 1.1.1.271). Catalysed by GDP-L-fucose synthase: CFSAN001992_00880.

[UDP-ManNAcA biosynthesis, UDP-GlcNAc => UDP-ManNAcA (module M01014, complete in this genome)]
1. UDP-N-acetyl-alpha-D-glucosamine <=> UDP-N-acetyl-D-mannosamine (R00420, EC 5.1.3.14). Catalysed by UDP-N-acetylglucosamine 2-epimerase (non-hydrolysing): CFSAN001992_14060.
2. UDP-N-acetyl-D-mannosamine <=> UDP-N-acetyl-D-mannosaminouronate. UDP-N-acetyl-D-mannosamine + 2 NAD+ + H2O <=> UDP-N-acetyl-D-mannosaminouronate + 2 NADH + 2 H+ (R03317, EC 1.1.1.336). Catalysed by UDP-N-acetyl-D-mannosaminuronic acid dehydrogenase: wecC (CFSAN001992_14055).

[Cobalamin biosynthesis, anaerobic, uroporphyrinogen III => sirohydrochlorin => cobyrinate a,c-diamide (module M00924, partly present)]
1. Uroporphyrinogen III <=> Precorrin 2. Reaction R03194 (cysG, CFSAN001992_14000), as in step 6 of module M00846.
2. Precorrin 2 <=> Sirohydrochlorin. Reaction R03947 (cysG), as in step 7 of module M00846.
3. Sirohydrochlorin <=> Cobalt-sirohydrochlorin. Sirohydrochlorin + Cobalt ion <=> Cobalt-sirohydrochlorin + 2 H+ (R05807, EC 4.99.1.3). Catalysed by sirohydrochlorin cobaltochelatase: CFSAN001992_01310.
4. Cobalt-sirohydrochlorin <=> Cobalt-factor III. Cobalt-sirohydrochlorin + S-Adenosyl-L-methionine <=> Cobalt-factor III + S-Adenosyl-L-homocysteine (R05808, EC 2.1.1.151). Catalysed by precorrin-2/cobalt-factor-2 C20-methyltransferase: CFSAN001992_01315.
5. Cobalt-factor III <=> Cobalt-precorrin 4. S-Adenosyl-L-methionine + Cobalt-factor III + Reduced acceptor <=> S-Adenosyl-L-homocysteine + Cobalt-precorrin 4 + Acceptor (R11580, EC 2.1.1.272). Catalysed by precorrin-3B C17-methyltransferase / cobalt-factor III methyltransferase: cbiH (CFSAN001992_01300).
6. Cobalt-precorrin 4 <=> Cobalt-precorrin 5A. Cobalt-precorrin 4 + S-Adenosyl-L-methionine <=> Cobalt-precorrin 5A + S-Adenosyl-L-homocysteine (R05810, EC 2.1.1.271). Catalysed by precorrin-4/cobalt-precorrin-4 C11-methyltransferase: cbiF (CFSAN001992_01290).
7. Cobalt-precorrin 5A <=> Cobalt-precorrin 5B. Cobalt-precorrin 5A + H2O <=> Cobalt-precorrin 5B + Acetaldehyde (R07772, EC 3.7.1.12). Catalysed by cobalt-precorrin 5A hydrolase: CFSAN001992_01295.
8. Cobalt-precorrin 5B <=> Cobalt-precorrin 6. Cobalt-precorrin 5B + S-Adenosyl-L-methionine <=> Cobalt-precorrin 6 + S-Adenosyl-L-homocysteine (R07773, EC 2.1.1.195). Catalysed by cobalt-precorrin-5B (C1)-methyltransferase: cbiD (CFSAN001992_01275).
9. Cobalt-precorrin 6 <=> Cobalt-dihydro-precorrin 6. Cobalt-precorrin 6 + NADH + H+ <=> Cobalt-dihydro-precorrin 6 + NAD+ (R05812, EC 1.3.1.106). Catalysed by precorrin-6A/cobalt-precorrin-6A reductase: CFSAN001992_01305.
10. Cobalt-dihydro-precorrin 6 <=> Cobalt-precorrin 7. Cobalt-dihydro-precorrin 6 + S-Adenosyl-L-methionine <=> Cobalt-precorrin 7 + S-Adenosyl-L-homocysteine + CO2 (R07774, EC 2.1.1.196). Catalysed by cobalt-precorrin-6B (C15)-methyltransferase: CFSAN001992_01285.
11. Cobalt-precorrin 7 <=> Cobalt-precorrin 8. Cobalt-precorrin 7 + S-Adenosyl-L-methionine <=> Cobalt-precorrin 8 + S-Adenosyl-L-homocysteine (R07775, EC 2.1.1.289). Catalysed by cobalt-precorrin-7 (C5)-methyltransferase: CFSAN001992_01280.
12. Cobalt-precorrin 8 <=> Cobyrinate (R05814, EC 5.4.99.60). Catalysed by precorrin-8X/cobalt-precorrin-8 methylmutase: cbiC (CFSAN001992_01270).
13. Cobyrinate <=> Cob(II)yrinate a,c diamide. Cobyrinate + 2 L-Glutamine + 2 ATP + 2 H2O <=> Cob(II)yrinate a,c diamide + 2 L-Glutamate + 2 ADP + 2 Orthophosphate (R05815, EC 6.3.5.11). Catalysed by cobyrinic acid a,c-diamide synthase: CFSAN001992_01260.

[Reductive citrate cycle (Arnon-Buchanan cycle) (module M00173, partly present)]
1. Acetyl-CoA <=> Pyruvate. Reaction R01196 (CFSAN001992_03285), as in the alternative to steps 1-3 of module M00307. Alternatively: Reaction R10866 (CFSAN001992_03285), as in the alternative to steps 1-3 of module M00307.
2. Pyruvate <=> Phosphoenolpyruvate. ATP + Pyruvate + H2O <=> AMP + Phosphoenolpyruvate + Orthophosphate (R00199, EC 2.7.9.2). Catalysed by pyruvate, water dikinase: CFSAN001992_04850.
3. Phosphoenolpyruvate <=> Oxaloacetate. Orthophosphate + Oxaloacetate <=> H2O + Phosphoenolpyruvate + CO2 (R00345, EC 4.1.1.31). Catalysed by phosphoenolpyruvate carboxylase: CFSAN001992_13095.
4. Oxaloacetate <=> (S)-Malate. Reaction R00342 (CFSAN001992_16755), as in step 10 of module M00009.
5. (S)-Malate <=> Fumarate. Reaction R01082 (CFSAN001992_04650, CFSAN001992_04240, CFSAN001992_12365, fumC, CFSAN001992_18180), as in step 9 of module M00009.
6. Fumarate <=> Succinate. Reaction R02164 (sdhA, sdhB, sdhC, sdhD, CFSAN001992_12140, CFSAN001992_12145), as in step 8 of module M00009.
7. Succinate <=> Succinyl-CoA. Reaction R00405 (CFSAN001992_07695, sucC), as in step 7 of module M00009.
8. Succinyl-CoA <=> 2-Oxoglutarate. Reaction R01197. No gene is listed for this step.
9. 2-Oxoglutarate <=> Isocitrate. Reaction R00267 (CFSAN001992_05415), as in step 3 of module M00009.
10. Isocitrate <=> cis-Aconitate. Reaction R01900 (CFSAN001992_02925, CFSAN001992_10200), as in step 2 of module M00009.
11. cis-Aconitate <=> Citrate. Reaction R01325 (CFSAN001992_02925, CFSAN001992_10200), as in step 2 of module M00009.
12. Citrate <=> (3S)-Citryl-CoA. Reaction R01322. No gene is listed for this step.
13. (3S)-Citryl-CoA <=> Oxaloacetate + Acetyl-CoA. Reaction R00354. No gene is listed for this step.

[Pentose phosphate pathway (Pentose phosphate cycle) (module M00004, partly present)]
1. beta-D-Glucose 6-phosphate <=> D-Glucono-1,5-lactone 6-phosphate. Reaction R02736 (CFSAN001992_02000), as in step 1 of module M00006. Alternatively: Reaction R10907 (CFSAN001992_02000), as in step 1 of module M00006.
2. D-Glucono-1,5-lactone 6-phosphate <=> 6-Phospho-D-gluconate. Reaction R02035 (CFSAN001992_07500), as in step 2 of module M00006.
3. 6-Phospho-D-gluconate <=> D-Ribulose 5-phosphate. Reaction R01528 (CFSAN001992_01025), as in step 3 of module M00006. Alternatively: Reaction R10221 (CFSAN001992_01025), as in step 3 of module M00006.
4. D-Ribulose 5-phosphate <=> D-Xylulose 5-phosphate. Reaction R01529 (CFSAN001992_13290, CFSAN001992_16165), as in step 4 of module M00007.
5. From the product of step 3: D-Ribulose 5-phosphate <=> D-Ribose 5-phosphate. Reaction R01056. No gene is listed for this step.
6. D-Ribose 5-phosphate + D-Xylulose 5-phosphate <=> Sedoheptulose 7-phosphate + D-Glyceraldehyde 3-phosphate. Reaction R01641 (CFSAN001992_18155, CFSAN001992_21215, CFSAN001992_21880, CFSAN001992_21885), as in step 3 of module M00007.
7. Sedoheptulose 7-phosphate + D-Glyceraldehyde 3-phosphate <=> D-Erythrose 4-phosphate + D-Fructose 6-phosphate. Reaction R08575. No gene is listed for this step.
8. D-Erythrose 4-phosphate + D-Xylulose 5-phosphate <=> D-Fructose 6-phosphate + D-Glyceraldehyde 3-phosphate. Reaction R01067 (CFSAN001992_18155, CFSAN001992_21215, CFSAN001992_21880, CFSAN001992_21885), as in step 1 of module M00007.
9. D-Fructose 6-phosphate <=> alpha-D-Glucose 6-phosphate. alpha-D-Glucose 6-phosphate <=> D-Fructose 6-phosphate (R13199, EC 5.3.1.9). Catalysed by glucose-6-phosphate isomerase: pgi (CFSAN001992_12780).
10. alpha-D-Glucose 6-phosphate <=> beta-D-Glucose 6-phosphate (R02739, EC 5.1.3.15, 5.3.1.9). Catalysed by glucose-6-phosphate 1-epimerase: CFSAN001992_05155; glucose-6-phosphate isomerase: pgi.

[Reductive pentose phosphate cycle (Calvin cycle) (module M00165, partly present)]
1. CO2 + D-Ribulose 1,5-bisphosphate <=> 3-Phospho-D-glycerate. Reaction R00024. No gene is listed for this step.
2. 3-Phospho-D-glycerate <=> 3-Phospho-D-glyceroyl phosphate. Reaction R01512 (pgk), as in step 4 of module M00003.
3. 3-Phospho-D-glyceroyl phosphate <=> D-Glyceraldehyde 3-phosphate. Reaction R01061 (CFSAN001992_01385), as in step 5 of module M00003.
4. D-Glyceraldehyde 3-phosphate <=> Glycerone phosphate. Reaction R01015 (tpiA), as in step 6 of module M00003.
5. D-Glyceraldehyde 3-phosphate + Glycerone phosphate <=> D-Fructose 1,6-bisphosphate. Reaction R01068 (CFSAN001992_18225, CFSAN001992_00660), as in step 7 of module M00003.
6. D-Fructose 1,6-bisphosphate <=> D-Fructose 6-phosphate. Reaction R00762 (glpX, CFSAN001992_18175, CFSAN001992_11800), as in step 8 of module M00003.
7. D-Fructose 6-phosphate + D-Glyceraldehyde 3-phosphate <=> D-Erythrose 4-phosphate + D-Xylulose 5-phosphate. Reaction R01067 (CFSAN001992_18155, CFSAN001992_21215, CFSAN001992_21880, CFSAN001992_21885), as in step 1 of module M00007.
8. D-Erythrose 4-phosphate + Glycerone phosphate <=> Sedoheptulose 1,7-bisphosphate. Sedoheptulose 1,7-bisphosphate <=> Glycerone phosphate + D-Erythrose 4-phosphate (R01829, EC 4.1.2.13). Catalysed by fructose-bisphosphate aldolase, class II: CFSAN001992_18225; fructose-bisphosphate aldolase, class I: CFSAN001992_00660.
9. From the product of step 7: D-Erythrose 4-phosphate + D-Fructose 6-phosphate <=> Sedoheptulose 7-phosphate + D-Glyceraldehyde 3-phosphate. Reaction R08575. No gene is listed for this step.
10. From the product of step 8: Sedoheptulose 1,7-bisphosphate <=> Sedoheptulose 7-phosphate. Reaction R01845. No gene is listed for this step.
11. Sedoheptulose 7-phosphate + D-Glyceraldehyde 3-phosphate <=> D-Ribose 5-phosphate + D-Xylulose 5-phosphate. Reaction R01641 (CFSAN001992_18155, CFSAN001992_21215, CFSAN001992_21880, CFSAN001992_21885), as in step 3 of module M00007.
12. D-Ribose 5-phosphate <=> D-Ribulose 5-phosphate. Reaction R01056. No gene is listed for this step.
13. From the product of step 11: D-Xylulose 5-phosphate <=> D-Ribulose 5-phosphate. Reaction R01529 (CFSAN001992_13290, CFSAN001992_16165), as in step 4 of module M00007.
